Gut microbiome atlas model msp_1404: Biotin metabolism
Organism: Prevotella bivia (metagenomic species pangenome msp_1404)
3 reactions.
The model file names no subsystems; reactions are grouped by the subsystem or pathway that their identifiers have in BiGG, VMH, KEGG or MetaCyc, so a group may be only a fragment of its pathway.

- PPi + Biotinyl-5-AMP => ATP + H+ + BIOT in the cytosol. Biotin:CoA ligase (AMP-forming) (EC 6.2.1.11, 6.3.4.9, 6.3.4.10, 6.3.4.11, 6.3.4.15), no gene assigned.
- L-Alanine + H+ + Pimeloyl-CoA => CoA + CO2 + 8-Amino-7-oxononanoate in the cytosol. 6-Carboxyhexanoyl-CoA:L-alanine C-carboxyhexanoyltransferase (EC 2.3.1.47), no gene assigned.
- Biotinyl-5-AMP + Apo-[carboxylase] => AMP + Holo-[carboxylase] in the cytosol. Biotinyl-5'-AMP:apo-[carboxylase] ligase (AMP-forming) (EC 6.3.4.9, 6.3.4.10, 6.3.4.11, 6.3.4.15), no gene assigned.